# Biosynthesis of secondary metabolites - Zobellella sp. DQSA1 (part 1 of 2)
KEGG pathway zob01110
Organism: Zobellella sp. DQSA1 (Prokaryotes > Bacteria > other Gammaproteobacteria > Zobellella)
Genes are placed on KEGG's reference pathway by orthology. The organism may not use every step.
Only part of this genome's gene assignments is listed here.
Class: Pathway map

## Histidine biosynthesis, PRPP => histidine (module M00026, complete in this genome)
Step 1: 5-Phospho-alpha-D-ribose 1-diphosphate <=> 1-(5-Phospho-D-ribosyl)-ATP. 1-(5-Phospho-D-ribosyl)-ATP + Diphosphate <=> ATP + 5-Phospho-alpha-D-ribose 1-diphosphate (R01071, EC 2.4.2.17). Catalysed by ATP phosphoribosyltransferase: hisG (ACEVBK_10595).
Step 2: 1-(5-Phospho-D-ribosyl)-ATP <=> Phosphoribosyl-AMP. 1-(5-Phospho-D-ribosyl)-ATP + H2O <=> Phosphoribosyl-AMP + Diphosphate (R04035, EC 3.6.1.31). Catalysed by phosphoribosyl-AMP cyclohydrolase / phosphoribosyl-ATP pyrophosphohydrolase: hisIE (ACEVBK_10630).
Step 3: Phosphoribosyl-AMP <=> 5-(5-Phospho-D-ribosylaminoformimino)-1-(5-phosphoribosyl)-imidazole-4-carboxamide. Phosphoribosyl-AMP + H2O <=> 5-(5-Phospho-D-ribosylaminoformimino)-1-(5-phosphoribosyl)-imidazole-4-carboxamide (R04037, EC 3.5.4.19). Catalysed by phosphoribosyl-AMP cyclohydrolase / phosphoribosyl-ATP pyrophosphohydrolase: hisIE.
Step 4: 5-(5-Phospho-D-ribosylaminoformimino)-1-(5-phosphoribosyl)-imidazole-4-carboxamide <=> N-(5'-Phospho-D-1'-ribulosylformimino)-5-amino-1-(5''-phospho-D-ribosyl)-4-imidazolecarboxamide (R04640, EC 5.3.1.16). Catalysed by phosphoribosylformimino-5-aminoimidazole carboxamide ribotide isomerase: hisA (ACEVBK_10620).
Step 5: N-(5'-Phospho-D-1'-ribulosylformimino)-5-amino-1-(5''-phospho-D-ribosyl)-4-imidazolecarboxamide <=> D-erythro-1-(Imidazol-4-yl)glycerol 3-phosphate. N-(5'-Phospho-D-1'-ribulosylformimino)-5-amino-1-(5''-phospho-D-ribosyl)-4-imidazolecarboxamide + L-Glutamine <=> D-erythro-1-(Imidazol-4-yl)glycerol 3-phosphate + 1-(5'-Phosphoribosyl)-5-amino-4-imidazolecarboxamide + L-Glutamate (R04558, EC 4.3.2.10). Catalysed by imidazole glycerol-phosphate synthase subunit HisF: hisF (ACEVBK_10625); imidazole glycerol-phosphate synthase subunit HisH: hisH (ACEVBK_10615).
Step 6: D-erythro-1-(Imidazol-4-yl)glycerol 3-phosphate <=> 3-(Imidazol-4-yl)-2-oxopropyl phosphate. D-erythro-1-(Imidazol-4-yl)glycerol 3-phosphate <=> 3-(Imidazol-4-yl)-2-oxopropyl phosphate + H2O (R03457, EC 4.2.1.19). Catalysed by imidazoleglycerol-phosphate dehydratase / histidinol-phosphatase: hisB (ACEVBK_10610).
Step 7: 3-(Imidazol-4-yl)-2-oxopropyl phosphate <=> L-Histidinol phosphate. L-Histidinol phosphate + 2-Oxoglutarate <=> 3-(Imidazol-4-yl)-2-oxopropyl phosphate + L-Glutamate (R03243, EC 2.6.1.9). Catalysed by histidinol-phosphate aminotransferase: hisC (ACEVBK_07770), hisC (ACEVBK_10605).
Step 8: L-Histidinol phosphate <=> L-Histidinol. L-Histidinol phosphate + H2O <=> L-Histidinol + Orthophosphate (R03013, EC 3.1.3.15). Catalysed by imidazoleglycerol-phosphate dehydratase / histidinol-phosphatase: hisB.
Step 9: L-Histidinol <=> L-Histidinal. L-Histidinol + NAD+ <=> L-Histidinal + NADH + H+ (R03012, EC 1.1.1.23). Catalysed by histidinol dehydrogenase: hisD (ACEVBK_10600).
Step 10: L-Histidinal <=> L-Histidine. L-Histidinal + H2O + NAD+ <=> L-Histidine + NADH + H+ (R01163, EC 1.1.1.23). Catalysed by histidinol dehydrogenase: hisD.

## Heme biosynthesis, plants and bacteria, glutamate => heme (module M00121, complete in this genome)
Step 1: L-Glutamate <=> L-Glutamyl-tRNA(Glu). tRNA(Glu) + L-Glutamate + ATP <=> L-Glutamyl-tRNA(Glu) + Diphosphate + AMP (R05578, EC 6.1.1.17). Catalysed by glutamyl-tRNA synthetase: gltX (ACEVBK_15425).
Step 2: L-Glutamyl-tRNA(Glu) <=> (S)-4-Amino-5-oxopentanoate. L-Glutamyl-tRNA(Glu) + NADPH + H+ <=> (S)-4-Amino-5-oxopentanoate + tRNA(Glu) + NADP+ (R04109, EC 1.2.1.70). Catalysed by glutamyl-tRNA reductase: hemA (ACEVBK_14290).
Step 3: (S)-4-Amino-5-oxopentanoate <=> 5-Aminolevulinate. 5-Aminolevulinate <=> (S)-4-Amino-5-oxopentanoate (R02272, EC 5.4.3.8). Catalysed by glutamate-1-semialdehyde 2,1-aminomutase: hemL (ACEVBK_17810).
Step 4: 5-Aminolevulinate <=> Porphobilinogen. 2 5-Aminolevulinate <=> Porphobilinogen + 2 H2O (R00036, EC 4.2.1.24). Catalysed by porphobilinogen synthase: hemB (ACEVBK_17065), hemB (ACEVBK_17625).
Step 5: Porphobilinogen <=> Hydroxymethylbilane. 4 Porphobilinogen + H2O <=> Hydroxymethylbilane + 4 Ammonia (R00084, EC 2.5.1.61). Catalysed by hydroxymethylbilane synthase: hemC (ACEVBK_19335).
Step 6: Hydroxymethylbilane <=> Uroporphyrinogen III. Reaction R03165.
Step 7: Uroporphyrinogen III <=> Coproporphyrinogen III. Uroporphyrinogen III <=> Coproporphyrinogen III + 4 CO2 (R03197, EC 4.1.1.37). Catalysed by uroporphyrinogen decarboxylase: hemE (ACEVBK_15990).
Step 8: Coproporphyrinogen III <=> Protoporphyrinogen IX. Coproporphyrinogen III + Oxygen <=> Protoporphyrinogen IX + 2 CO2 + 2 H2O (R03220, EC 1.3.3.3). Catalysed by coproporphyrinogen III oxidase: hemF (ACEVBK_16450). Alternatively: Coproporphyrinogen III + 2 S-Adenosyl-L-methionine <=> Protoporphyrinogen IX + 2 CO2 + 2 L-Methionine + 2 5'-Deoxyadenosine (R06895, EC 1.3.98.3). Catalysed by oxygen-independent coproporphyrinogen III oxidase: hemN (ACEVBK_19120).
Step 9: Protoporphyrinogen IX <=> Protoporphyrin. Protoporphyrinogen IX + 3 Quinone <=> Protoporphyrin + 3 Hydroquinone (R09489, EC 1.3.5.3). Catalysed by menaquinone-dependent protoporphyrinogen oxidase: hemG (ACEVBK_00155).
Step 10: Protoporphyrin <=> Heme. Protoporphyrin + Fe2+ <=> Heme + 2 H+ (R00310, EC 4.98.1.1). Catalysed by protoporphyrin/coproporphyrin ferrochelatase: hemH (ACEVBK_11020).

## Valine/isoleucine biosynthesis, pyruvate => valine / 2-oxobutanoate => isoleucine (module M00019, complete in this genome)
Step 1: Pyruvate <=> (S)-2-Acetolactate. (S)-2-Acetolactate + CO2 <=> 2 Pyruvate (R00226, EC 2.2.1.6). Catalysed by acetolactate synthase I/III small subunit: ilvN (ACEVBK_01680); acetolactate synthase II small subunit: ilvM (ACEVBK_19380).
Step 2: (S)-2-Acetolactate <=> 3-Hydroxy-3-methyl-2-oxobutanoic acid (R05071, EC 1.1.1.86). Catalysed by ketol-acid reductoisomerase: ilvC (ACEVBK_17580).
Step 3: 3-Hydroxy-3-methyl-2-oxobutanoic acid <=> (R)-2,3-Dihydroxy-3-methylbutanoate. (R)-2,3-Dihydroxy-3-methylbutanoate + NADP+ <=> 3-Hydroxy-3-methyl-2-oxobutanoic acid + NADPH + H+ (R04440, EC 1.1.1.86). Catalysed by ketol-acid reductoisomerase: ilvC.
  Alternative to steps 2-3: (S)-2-Acetolactate => (R)-2,3-Dihydroxy-3-methylbutanoate. (R)-2,3-Dihydroxy-3-methylbutanoate + NADP+ <=> (S)-2-Acetolactate + NADPH + H+ (R04439, EC 1.1.1.86). Catalysed by ketol-acid reductoisomerase: ilvC.
Step 4: (R)-2,3-Dihydroxy-3-methylbutanoate <=> 3-Methyl-2-oxobutanoic acid. (R)-2,3-Dihydroxy-3-methylbutanoate <=> 3-Methyl-2-oxobutanoic acid + H2O (R04441, EC 4.2.1.9). Catalysed by dihydroxy-acid dehydratase: ilvD (ACEVBK_19370).
Step 5: 3-Methyl-2-oxobutanoic acid <=> L-Valine. Reaction R01214.
Step 6: New starting compound: 2-Oxobutanoate <=> (S)-2-Aceto-2-hydroxybutanoate. Pyruvate + 2-Oxobutanoate <=> (S)-2-Aceto-2-hydroxybutanoate + CO2 (R08648, EC 2.2.1.6). Catalysed by acetolactate synthase I/III small subunit: ilvN; acetolactate synthase II small subunit: ilvM.
Step 7: (S)-2-Aceto-2-hydroxybutanoate <=> (R)-3-Hydroxy-3-methyl-2-oxopentanoate (R05069, EC 1.1.1.86). Catalysed by ketol-acid reductoisomerase: ilvC.
Step 8: (R)-3-Hydroxy-3-methyl-2-oxopentanoate <=> (R)-2,3-Dihydroxy-3-methylpentanoate. (R)-2,3-Dihydroxy-3-methylpentanoate + NADP+ <=> (R)-3-Hydroxy-3-methyl-2-oxopentanoate + NADPH + H+ (R05068, EC 1.1.1.86). Catalysed by ketol-acid reductoisomerase: ilvC.
Step 9: (R)-2,3-Dihydroxy-3-methylpentanoate <=> (S)-3-Methyl-2-oxopentanoic acid. (R)-2,3-Dihydroxy-3-methylpentanoate <=> (S)-3-Methyl-2-oxopentanoic acid + H2O (R05070, EC 4.2.1.9). Catalysed by dihydroxy-acid dehydratase: ilvD.
Step 10: (S)-3-Methyl-2-oxopentanoic acid <=> L-Isoleucine. Reaction R02199.

## Menaquinone biosynthesis, chorismate (+ polyprenyl-PP) => menaquinol (module M00116, complete in this genome)
Step 1: Chorismate <=> Isochorismate. Reaction R01717.
Step 2: Isochorismate <=> 2-Succinyl-5-enolpyruvyl-6-hydroxy-3-cyclohexene-1-carboxylate. Isochorismate + 2-Oxoglutarate <=> 2-Succinyl-5-enolpyruvyl-6-hydroxy-3-cyclohexene-1-carboxylate + CO2 (R08165, EC 2.2.1.9). Catalysed by 2-succinyl-5-enolpyruvyl-6-hydroxy-3-cyclohexene-1-carboxylate synthase: menD (ACEVBK_00325).
Step 3: 2-Succinyl-5-enolpyruvyl-6-hydroxy-3-cyclohexene-1-carboxylate <=> (1R,6R)-6-Hydroxy-2-succinylcyclohexa-2,4-diene-1-carboxylate. 2-Succinyl-5-enolpyruvyl-6-hydroxy-3-cyclohexene-1-carboxylate <=> (1R,6R)-6-Hydroxy-2-succinylcyclohexa-2,4-diene-1-carboxylate + Pyruvate (R08166, EC 4.2.99.20). Catalysed by 2-succinyl-6-hydroxy-2,4-cyclohexadiene-1-carboxylate synthase: menH (ACEVBK_00330).
Step 4: (1R,6R)-6-Hydroxy-2-succinylcyclohexa-2,4-diene-1-carboxylate <=> 2-Succinylbenzoate. 2-Succinylbenzoate + H2O <=> (1R,6R)-6-Hydroxy-2-succinylcyclohexa-2,4-diene-1-carboxylate (R04031, EC 4.2.1.113). Catalysed by o-succinylbenzoate synthase: ACEVBK_00250.
Step 5: 2-Succinylbenzoate <=> 2-Succinylbenzoyl-CoA. ATP + 2-Succinylbenzoate + CoA <=> AMP + Diphosphate + 2-Succinylbenzoyl-CoA (R04030, EC 6.2.1.26). Catalysed by o-succinylbenzoate---CoA ligase: ACEVBK_00345.
Step 6: 2-Succinylbenzoyl-CoA <=> 1,4-Dihydroxy-2-naphthoyl-CoA. 2-Succinylbenzoyl-CoA <=> 1,4-Dihydroxy-2-naphthoyl-CoA + H2O (R07263, EC 4.1.3.36). Catalysed by naphthoate synthase: menB (ACEVBK_00335).
Step 7: 1,4-Dihydroxy-2-naphthoyl-CoA <=> 1,4-Dihydroxy-2-naphthoate. Reaction R07262.
Step 8: 1,4-Dihydroxy-2-naphthoate + all-trans-Polyprenyl diphosphate <=> Demethylmenaquinol. all-trans-Polyprenyl diphosphate + 1,4-Dihydroxy-2-naphthoate <=> Demethylmenaquinol + Diphosphate + CO2 (R10757, EC 2.5.1.74). Catalysed by 1,4-dihydroxy-2-naphthoate polyprenyltransferase: menA (ACEVBK_00255).
Step 9: Demethylmenaquinol <=> Menaquinol. Demethylmenaquinol + S-Adenosyl-L-methionine <=> Menaquinol + S-Adenosyl-L-homocysteine (R09736, EC 2.1.1.163). Catalysed by demethylmenaquinone methyltransferase / 2-methoxy-6-polyprenyl-1,4-benzoquinol methylase: ubiE (ACEVBK_17660).

## Ubiquinone biosynthesis, prokaryotes, chorismate (+ polyprenyl-PP) => ubiquinol (module M00117, complete in this genome)
Step 1: Chorismate <=> 4-Hydroxybenzoate. 4-Hydroxybenzoate + Pyruvate <=> Chorismate (R01302, EC 4.1.3.40). Catalysed by chorismate lyase: ACEVBK_18450.
Step 2: 4-Hydroxybenzoate + all-trans-Polyprenyl diphosphate <=> 4-Hydroxy-3-polyprenylbenzoate. all-trans-Polyprenyl diphosphate + 4-Hydroxybenzoate <=> 4-Hydroxy-3-polyprenylbenzoate + Diphosphate (R05000, EC 2.5.1.39). Catalysed by 4-hydroxybenzoate polyprenyltransferase: ubiA (ACEVBK_18445).
Step 3: 4-Hydroxy-3-polyprenylbenzoate <=> 2-Polyprenylphenol. 2-Polyprenylphenol + CO2 <=> 4-Hydroxy-3-polyprenylbenzoate (R04985, EC 4.1.1.98). Catalysed by 4-hydroxy-3-polyprenylbenzoate decarboxylase: ubiD (ACEVBK_17600).
Step 4: 2-Polyprenylphenol <=> 2-Polyprenyl-6-hydroxyphenol. Reaction R08768.
Step 5: 2-Polyprenyl-6-hydroxyphenol <=> 2-Polyprenyl-6-methoxyphenol. 2-Polyprenyl-6-hydroxyphenol + S-Adenosyl-L-methionine <=> 2-Polyprenyl-6-methoxyphenol + S-Adenosyl-L-homocysteine (R08769, EC 2.1.1.222). Catalysed by 2-polyprenyl-6-hydroxyphenyl methylase / 3-demethylubiquinone-9 3-methyltransferase: ubiG (ACEVBK_07755).
Step 6: 2-Polyprenyl-6-methoxyphenol <=> 2-Methoxy-6-all-trans-polyprenyl-1,4-benzoquinol. 2-Polyprenyl-6-methoxyphenol + Oxygen <=> 2-Methoxy-6-all-trans-polyprenyl-1,4-benzoquinol + H2O (R12658, EC 1.14.13.-). Catalysed by 2-octaprenyl-6-methoxyphenol hydroxylase: ubiH (ACEVBK_12925).
Step 7: 2-Methoxy-6-all-trans-polyprenyl-1,4-benzoquinol <=> 5-Methoxy-2-methyl-3-(all-trans-polyprenyl)benzene-1,4-diol. S-Adenosyl-L-methionine + 2-Methoxy-6-all-trans-polyprenyl-1,4-benzoquinol <=> S-Adenosyl-L-homocysteine + 5-Methoxy-2-methyl-3-(all-trans-polyprenyl)benzene-1,4-diol (R09737, EC 2.1.1.201). Catalysed by demethylmenaquinone methyltransferase / 2-methoxy-6-polyprenyl-1,4-benzoquinol methylase: ubiE.
Step 8: 5-Methoxy-2-methyl-3-(all-trans-polyprenyl)benzene-1,4-diol <=> 3-Demethylubiquinol. Reaction R12067.
Step 9: 3-Demethylubiquinol <=> Ubiquinol. S-Adenosyl-L-methionine + 3-Demethylubiquinol <=> S-Adenosyl-L-homocysteine + Ubiquinol (R12657, EC 2.1.1.64). Catalysed by 2-polyprenyl-6-hydroxyphenyl methylase / 3-demethylubiquinone-9 3-methyltransferase: ubiG.

## Shikimate pathway, phosphoenolpyruvate + erythrose-4P => chorismate (module M00022, complete in this genome)
Step 1: Phosphoenolpyruvate + D-Erythrose 4-phosphate <=> 2-Dehydro-3-deoxy-D-arabino-heptonate 7-phosphate. Reaction R01826.
Step 2: 2-Dehydro-3-deoxy-D-arabino-heptonate 7-phosphate <=> 3-Dehydroquinate. 2-Dehydro-3-deoxy-D-arabino-heptonate 7-phosphate <=> 3-Dehydroquinate + Orthophosphate (R03083, EC 4.2.3.4). Catalysed by 3-dehydroquinate synthase: aroB (ACEVBK_03890).
Step 3: 3-Dehydroquinate <=> 3-Dehydroshikimate. 3-Dehydroquinate <=> 3-Dehydroshikimate + H2O (R03084, EC 4.2.1.10). Catalysed by 3-dehydroquinate dehydratase II: aroQ (ACEVBK_15060).
Step 4: 3-Dehydroshikimate <=> Shikimate. Shikimate + NADP+ <=> 3-Dehydroshikimate + NADPH + H+ (R02413, EC 1.1.1.25). Catalysed by shikimate dehydrogenase: aroE (ACEVBK_16440).
Step 5: Shikimate <=> Shikimate 3-phosphate. ATP + Shikimate <=> ADP + Shikimate 3-phosphate (R02412, EC 2.7.1.71). Catalysed by shikimate kinase: aroK (ACEVBK_03885).
Step 6: Shikimate 3-phosphate <=> 5-O-(1-Carboxyvinyl)-3-phosphoshikimate. Phosphoenolpyruvate + Shikimate 3-phosphate <=> Orthophosphate + 5-O-(1-Carboxyvinyl)-3-phosphoshikimate (R03460, EC 2.5.1.19). Catalysed by 3-phosphoshikimate 1-carboxyvinyltransferase: aroA (ACEVBK_07775).
Step 7: 5-O-(1-Carboxyvinyl)-3-phosphoshikimate <=> Chorismate. 5-O-(1-Carboxyvinyl)-3-phosphoshikimate <=> Chorismate + Orthophosphate (R01714, EC 4.2.3.5). Catalysed by chorismate synthase: aroC (ACEVBK_08465).

## Threonine biosynthesis, aspartate => homoserine => threonine (module M00018, complete in this genome)
Step 1: L-Aspartate <=> 4-Phospho-L-aspartate. ATP + L-Aspartate <=> ADP + 4-Phospho-L-aspartate (R00480, EC 2.7.2.4). Catalysed by bifunctional aspartokinase / homoserine dehydrogenase 1: thrA (ACEVBK_13535).
Step 2: 4-Phospho-L-aspartate <=> L-Aspartate 4-semialdehyde. L-Aspartate 4-semialdehyde + Orthophosphate + NADP+ <=> 4-Phospho-L-aspartate + NADPH + H+ (R02291, EC 1.2.1.11). Catalysed by aspartate-semialdehyde dehydrogenase: asd (ACEVBK_05370).
Step 3: L-Aspartate 4-semialdehyde <=> L-Homoserine. L-Homoserine + NAD+ <=> L-Aspartate 4-semialdehyde + NADH + H+ (R01773, EC 1.1.1.3). Catalysed by bifunctional aspartokinase / homoserine dehydrogenase 1: thrA. Alternatively: L-Homoserine + NADP+ <=> L-Aspartate 4-semialdehyde + NADPH + H+ (R01775, EC 1.1.1.3). Catalysed by bifunctional aspartokinase / homoserine dehydrogenase 1: thrA.
Step 4: L-Homoserine <=> O-Phospho-L-homoserine. ATP + L-Homoserine <=> ADP + O-Phospho-L-homoserine (R01771, EC 2.7.1.39). Catalysed by homoserine kinase: thrB (ACEVBK_13530).
Step 5: O-Phospho-L-homoserine <=> L-Threonine. O-Phospho-L-homoserine + H2O <=> L-Threonine + Orthophosphate (R01466, EC 4.2.3.1). Catalysed by threonine synthase: thrC (ACEVBK_13525).

## Riboflavin biosynthesis, plants and bacteria, GTP => riboflavin/FMN/FAD (module M00125, complete in this genome)
Step 1: GTP <=> 2,5-Diamino-6-(5-phospho-D-ribosylamino)pyrimidin-4(3H)-one. GTP + 4 H2O <=> Formate + 2,5-Diamino-6-(5-phospho-D-ribosylamino)pyrimidin-4(3H)-one + 2 Orthophosphate (R00425, EC 3.5.4.25). Catalysed by GTP cyclohydrolase II: ribA (ACEVBK_11130); 3,4-dihydroxy 2-butanone 4-phosphate synthase / GTP cyclohydrolase II: ribBA (ACEVBK_15005).
Step 2: 2,5-Diamino-6-(5-phospho-D-ribosylamino)pyrimidin-4(3H)-one <=> 5-Amino-6-(5'-phosphoribosylamino)uracil. 2,5-Diamino-6-(5-phospho-D-ribosylamino)pyrimidin-4(3H)-one + H2O <=> 5-Amino-6-(5'-phosphoribosylamino)uracil + Ammonia (R03459, EC 3.5.4.26). Catalysed by diaminohydroxyphosphoribosylaminopyrimidine deaminase / 5-amino-6-(5-phosphoribosylamino)uracil reductase: ribD (ACEVBK_15015).
Step 3: 5-Amino-6-(5'-phosphoribosylamino)uracil <=> 5-Amino-6-(5'-phospho-D-ribitylamino)uracil. 5-Amino-6-(5'-phospho-D-ribitylamino)uracil + NADP+ <=> 5-Amino-6-(5'-phosphoribosylamino)uracil + NADPH + H+ (R03458, EC 1.1.1.193). Catalysed by diaminohydroxyphosphoribosylaminopyrimidine deaminase / 5-amino-6-(5-phosphoribosylamino)uracil reductase: ribD.
Step 4: 5-Amino-6-(5'-phospho-D-ribitylamino)uracil <=> 5-Amino-6-(1-D-ribitylamino)uracil. Reaction R07280.
Step 5: New starting compound: D-Ribulose 5-phosphate <=> L-3,4-Dihydroxybutan-2-one 4-phosphate. D-Ribulose 5-phosphate <=> L-3,4-Dihydroxybutan-2-one 4-phosphate + Formate (R07281, EC 4.1.99.12). Catalysed by 3,4-dihydroxy 2-butanone 4-phosphate synthase: ribB (ACEVBK_18935); 3,4-dihydroxy 2-butanone 4-phosphate synthase / GTP cyclohydrolase II: ribBA.
Step 6: 5-Amino-6-(1-D-ribitylamino)uracil + L-3,4-Dihydroxybutan-2-one 4-phosphate <=> 6,7-Dimethyl-8-(D-ribityl)lumazine. 5-Amino-6-(1-D-ribitylamino)uracil + L-3,4-Dihydroxybutan-2-one 4-phosphate <=> 6,7-Dimethyl-8-(D-ribityl)lumazine + 2 H2O + Orthophosphate (R04457, EC 2.5.1.78). Catalysed by 6,7-dimethyl-8-ribityllumazine synthase: ribE (ACEVBK_14945).
Step 7: 6,7-Dimethyl-8-(D-ribityl)lumazine <=> Riboflavin. Reaction R00066.
Step 8: Riboflavin <=> FMN. Reaction R00549.
Step 9: FMN <=> FAD. Reaction R00161.

## Glyoxylate cycle (module M00012, complete in this genome)
Step 1: Acetyl-CoA + Oxaloacetate <=> Citrate. Citrate + CoA <=> Acetyl-CoA + H2O + Oxaloacetate (R00351, EC 2.3.3.1, 2.3.3.5). Catalysed by citrate synthase: ACEVBK_07560; 2-methylcitrate synthase: prpC (ACEVBK_06975).
Step 2: Citrate <=> cis-Aconitate. Citrate <=> cis-Aconitate + H2O (R01325, EC 4.2.1.3). Catalysed by aconitate hydratase 2 / 2-methylisocitrate dehydratase: acnB (ACEVBK_03465), acnB (ACEVBK_05240); aconitate hydratase A / 2-methylisocitrate dehydratase: acnA (ACEVBK_12990).
Step 3: cis-Aconitate <=> Isocitrate. Isocitrate <=> cis-Aconitate + H2O (R01900, EC 4.2.1.3). Catalysed by aconitate hydratase 2 / 2-methylisocitrate dehydratase: acnB; aconitate hydratase A / 2-methylisocitrate dehydratase: acnA.
Step 4: Isocitrate <=> Glyoxylate. Reaction R00479.
Step 5: Acetyl-CoA + Glyoxylate => (S)-Malate. Reaction R00472 or R00473 then R10612.
Step 6: (S)-Malate <=> Oxaloacetate. (S)-Malate + NAD+ <=> Oxaloacetate + NADH + H+ (R00342, EC 1.1.1.37). Catalysed by malate dehydrogenase: mdh (ACEVBK_03535).

## Leucine biosynthesis, 2-oxoisovalerate => 2-oxoisocaproate (module M00432, complete in this genome)
Step 1: 3-Methyl-2-oxobutanoic acid + Acetyl-CoA <=> alpha-Isopropylmalate. alpha-Isopropylmalate + CoA <=> Acetyl-CoA + 3-Methyl-2-oxobutanoic acid + H2O (R01213, EC 2.3.3.13). Catalysed by 2-isopropylmalate synthase: leuA (ACEVBK_00085), leuA (ACEVBK_01670).
Step 2: alpha-Isopropylmalate <=> (2R,3S)-3-Isopropylmalate. alpha-Isopropylmalate <=> 2-Isopropylmaleate + H2O (R03968, EC 4.2.1.33). Catalysed by 3-isopropylmalate/(R)-2-methylmalate dehydratase large subunit: leuC (ACEVBK_01660); 3-isopropylmalate/(R)-2-methylmalate dehydratase small subunit: leuD (ACEVBK_01655). Then: (2R,3S)-3-Isopropylmalate <=> 2-Isopropylmaleate + H2O (R04001, EC 4.2.1.33). Catalysed by 3-isopropylmalate/(R)-2-methylmalate dehydratase large subunit: leuC; 3-isopropylmalate/(R)-2-methylmalate dehydratase small subunit: leuD.
Step 3: (2R,3S)-3-Isopropylmalate => 4-Methyl-2-oxopentanoate. (2R,3S)-3-Isopropylmalate + NAD+ <=> (2S)-2-Isopropyl-3-oxosuccinate + NADH + H+ (R04426, EC 1.1.1.85). Catalysed by 3-isopropylmalate dehydrogenase: leuB (ACEVBK_01665). Then: 4-Methyl-2-oxopentanoate + CO2 <=> (2S)-2-Isopropyl-3-oxosuccinate (R01652). Non-enzymatic.

## Pantothenate biosynthesis, valine/L-aspartate => pantothenate (module M00119, complete in this genome)
Step 1: L-Valine <=> 3-Methyl-2-oxobutanoic acid. Reaction R01214.
Step 2: 3-Methyl-2-oxobutanoic acid <=> 2-Dehydropantoate. 5,10-Methylenetetrahydrofolate + 3-Methyl-2-oxobutanoic acid + H2O <=> Tetrahydrofolate + 2-Dehydropantoate (R01226, EC 2.1.2.11). Catalysed by 3-methyl-2-oxobutanoate hydroxymethyltransferase: panB (ACEVBK_17860).
Step 3: 2-Dehydropantoate <=> (R)-Pantoate. Reaction R02472.
Step 4: New starting compound: L-Aspartate <=> beta-Alanine. L-Aspartate <=> beta-Alanine + CO2 (R00489, EC 4.1.1.11). Catalysed by aspartate 1-decarboxylase: panD (ACEVBK_17870).
Step 5: (R)-Pantoate + beta-Alanine <=> Pantothenate. ATP + (R)-Pantoate + beta-Alanine <=> AMP + Diphosphate + Pantothenate (R02473, EC 6.3.2.1). Catalysed by pantoate--beta-alanine ligase: panC (ACEVBK_17865).

## Cysteine biosynthesis, serine => cysteine (module M00021, complete in this genome)
Step 1: L-Serine <=> O-Acetyl-L-serine. L-Serine + Acetyl-CoA <=> O-Acetyl-L-serine + CoA (R00586, EC 2.3.1.30). Catalysed by serine O-acetyltransferase: cysE (ACEVBK_18365).
Step 2: O-Acetyl-L-serine + Hydrogen sulfide <=> L-Cysteine. O-Acetyl-L-serine + Hydrogen sulfide <=> L-Cysteine + Acetate (R00897, EC 2.5.1.47). Catalysed by cysteine synthase: cysK (ACEVBK_15460).

## dTDP-L-Rha biosynthesis, Glc-1P => dTDP-L-Rha (module M00793, complete in this genome)
Step 1: D-Glucose 1-phosphate <=> dTDP-glucose. Reaction R02328.
Step 2: dTDP-glucose <=> dTDP-4-oxo-6-deoxy-D-glucose. dTDP-glucose <=> dTDP-4-oxo-6-deoxy-D-glucose + H2O (R06513, EC 4.2.1.46). Catalysed by dTDP-glucose 4,6-dehydratase: rfbB (ACEVBK_04220).
Step 3: dTDP-4-oxo-6-deoxy-D-glucose <=> dTDP-4-dehydro-beta-L-rhamnose. Reaction R06514.
Step 4: dTDP-4-dehydro-beta-L-rhamnose <=> dTDP-L-rhamnose. dTDP-L-rhamnose + NADP+ <=> dTDP-4-dehydro-beta-L-rhamnose + NADPH + H+ (R02777, EC 1.1.1.133). Catalysed by dTDP-4-dehydrorhamnose reductase: rfbD (ACEVBK_04235).

## Siroheme biosynthesis, glutamyl-tRNA => siroheme (module M00846, partly present)
Step 1: L-Glutamyl-tRNA(Glu) <=> (S)-4-Amino-5-oxopentanoate. Reaction R04109 (hemA), as in step 2 of module M00121.
Step 2: (S)-4-Amino-5-oxopentanoate <=> 5-Aminolevulinate. Reaction R02272 (hemL), as in step 3 of module M00121.
Step 3: 5-Aminolevulinate <=> Porphobilinogen. Reaction R00036 (hemB), as in step 4 of module M00121.
Step 4: Porphobilinogen <=> Hydroxymethylbilane. Reaction R00084 (hemC), as in step 5 of module M00121.
Step 5: Hydroxymethylbilane <=> Uroporphyrinogen III. Reaction R03165.
Step 6: Uroporphyrinogen III <=> Precorrin 2. 2 S-Adenosyl-L-methionine + Uroporphyrinogen III <=> 2 S-Adenosyl-L-homocysteine + Precorrin 2 (R03194, EC 2.1.1.107). Catalysed by uroporphyrin-III C-methyltransferase / precorrin-2 dehydrogenase / sirohydrochlorin ferrochelatase: cysG (ACEVBK_17915); uroporphyrin-III C-methyltransferase: cobA (ACEVBK_02120).
Step 7: Precorrin 2 <=> Sirohydrochlorin. Precorrin 2 + NAD+ <=> Sirohydrochlorin + NADH + H+ (R03947, EC 1.3.1.76). Catalysed by uroporphyrin-III C-methyltransferase / precorrin-2 dehydrogenase / sirohydrochlorin ferrochelatase: cysG.
Step 8: Sirohydrochlorin <=> Siroheme. Siroheme + 2 H+ <=> Fe2+ + Sirohydrochlorin (R02864, EC 4.99.1.4). Catalysed by uroporphyrin-III C-methyltransferase / precorrin-2 dehydrogenase / sirohydrochlorin ferrochelatase: cysG.

## Lysine biosynthesis, DAP aminotransferase pathway, aspartate => lysine (module M00527, partly present)
Step 1: L-Aspartate <=> 4-Phospho-L-aspartate. Reaction R00480 (thrA), as in step 1 of module M00018.
Step 2: 4-Phospho-L-aspartate <=> L-Aspartate 4-semialdehyde. Reaction R02291 (asd), as in step 2 of module M00018.
Step 3: L-Aspartate 4-semialdehyde <=> (2S,4S)-4-Hydroxy-2,3,4,5-tetrahydrodipicolinate. Reaction R10147.
Step 4: (2S,4S)-4-Hydroxy-2,3,4,5-tetrahydrodipicolinate <=> 2,3,4,5-Tetrahydrodipicolinate. 2,3,4,5-Tetrahydrodipicolinate + NAD+ + H2O <=> (2S,4S)-4-Hydroxy-2,3,4,5-tetrahydrodipicolinate + NADH + H+ (R04198, EC 1.17.1.8). Catalysed by 4-hydroxy-tetrahydrodipicolinate reductase: dapB (ACEVBK_06520). Alternatively: 2,3,4,5-Tetrahydrodipicolinate + NADP+ + H2O <=> (2S,4S)-4-Hydroxy-2,3,4,5-tetrahydrodipicolinate + NADPH + H+ (R04199, EC 1.17.1.8). Catalysed by 4-hydroxy-tetrahydrodipicolinate reductase: dapB.
Step 5: 2,3,4,5-Tetrahydrodipicolinate <=> LL-2,6-Diaminoheptanedioate. Reaction R07613.
Step 6: LL-2,6-Diaminoheptanedioate <=> meso-2,6-Diaminoheptanedioate (R02735, EC 5.1.1.7). Catalysed by diaminopimelate epimerase: dapF (ACEVBK_19310).
Step 7: meso-2,6-Diaminoheptanedioate <=> L-Lysine. meso-2,6-Diaminoheptanedioate <=> L-Lysine + CO2 (R00451, EC 4.1.1.20). Catalysed by diaminopimelate decarboxylase: lysA (ACEVBK_19315).

## C5 isoprenoid biosynthesis, non-mevalonate pathway (module M00096, partly present)
Step 1: D-Glyceraldehyde 3-phosphate + Pyruvate <=> 1-Deoxy-D-xylulose 5-phosphate. Pyruvate + D-Glyceraldehyde 3-phosphate <=> 1-Deoxy-D-xylulose 5-phosphate + CO2 (R05636, EC 2.2.1.7). Catalysed by 1-deoxy-D-xylulose-5-phosphate synthase: dxs (ACEVBK_14760).
Step 2: 1-Deoxy-D-xylulose 5-phosphate <=> 2-C-Methyl-D-erythritol 4-phosphate. 2-C-Methyl-D-erythritol 4-phosphate + NADP+ <=> 1-Deoxy-D-xylulose 5-phosphate + NADPH + H+ (R05688, EC 1.1.1.267). Catalysed by 1-deoxy-D-xylulose-5-phosphate reductoisomerase: ispC (ACEVBK_13645).
Step 3: 2-C-Methyl-D-erythritol 4-phosphate <=> 4-(Cytidine 5'-diphospho)-2-C-methyl-D-erythritol. Reaction R05633.
Step 4: 4-(Cytidine 5'-diphospho)-2-C-methyl-D-erythritol <=> 2-Phospho-4-(cytidine 5'-diphospho)-2-C-methyl-D-erythritol. 4-(Cytidine 5'-diphospho)-2-C-methyl-D-erythritol + ATP <=> 2-Phospho-4-(cytidine 5'-diphospho)-2-C-methyl-D-erythritol + ADP (R05634, EC 2.7.1.148). Catalysed by 4-diphosphocytidyl-2-C-methyl-D-erythritol kinase: ispE (ACEVBK_14300).
Step 5: 2-Phospho-4-(cytidine 5'-diphospho)-2-C-methyl-D-erythritol <=> 2-C-Methyl-D-erythritol 2,4-cyclodiphosphate. 2-Phospho-4-(cytidine 5'-diphospho)-2-C-methyl-D-erythritol <=> 2-C-Methyl-D-erythritol 2,4-cyclodiphosphate + CMP (R05637, EC 4.6.1.12). Catalysed by 2-C-methyl-D-erythritol 2,4-cyclodiphosphate synthase: ispF (ACEVBK_03690).
Step 6: 2-C-Methyl-D-erythritol 2,4-cyclodiphosphate <=> 1-Hydroxy-2-methyl-2-butenyl 4-diphosphate. 2-C-Methyl-D-erythritol 2,4-cyclodiphosphate + 2 Reduced ferredoxin <=> 1-Hydroxy-2-methyl-2-butenyl 4-diphosphate + H2O + 2 Oxidized ferredoxin (R08689, EC 1.17.7.1). Catalysed by (E)-4-hydroxy-3-methylbut-2-enyl-diphosphate synthase: ispG (ACEVBK_13885). Alternatively: 1-Hydroxy-2-methyl-2-butenyl 4-diphosphate + H2O + Oxidized flavodoxin <=> 2-C-Methyl-D-erythritol 2,4-cyclodiphosphate + Reduced flavodoxin (R10859, EC 1.17.7.3). Catalysed by (E)-4-hydroxy-3-methylbut-2-enyl-diphosphate synthase: ispG.
Step 7: 1-Hydroxy-2-methyl-2-butenyl 4-diphosphate <=> Isopentenyl diphosphate. Reaction R05884.
Step 8: Isopentenyl diphosphate <=> Dimethylallyl diphosphate. Reaction R01123.

## C10-C20 isoprenoid biosynthesis, bacteria (module M00364, partly present)
Step 1: Dimethylallyl diphosphate + Isopentenyl diphosphate <=> Geranyl diphosphate. Dimethylallyl diphosphate + Isopentenyl diphosphate <=> Diphosphate + Geranyl diphosphate (R01658, EC 2.5.1.1). Catalysed by farnesyl diphosphate synthase: ispA (ACEVBK_14755).
Step 2: Geranyl diphosphate + Isopentenyl diphosphate <=> trans,trans-Farnesyl diphosphate. Geranyl diphosphate + Isopentenyl diphosphate <=> Diphosphate + trans,trans-Farnesyl diphosphate (R02003, EC 2.5.1.10). Catalysed by farnesyl diphosphate synthase: ispA.
Step 3: trans,trans-Farnesyl diphosphate + Isopentenyl diphosphate <=> Geranylgeranyl diphosphate. Reaction R02061.

## Further reactions
  3-Oxo-OPC8-CoA <=> OPC6-CoA. OPC6-CoA + Acetyl-CoA <=> CoA + 3-Oxo-OPC8-CoA (R07891, EC 2.3.1.16). Catalysed by acetyl-CoA acyltransferase: fadA (ACEVBK_00135), fadI (ACEVBK_11050).
  3-Oxo-OPC6-CoA <=> OPC4-CoA. OPC4-CoA + Acetyl-CoA <=> CoA + 3-Oxo-OPC6-CoA (R07895, EC 2.3.1.16). Catalysed by acetyl-CoA acyltransferase: fadA, fadI.
  3-Oxo-OPC4-CoA <=> (+)-7-Isojasmonic acid CoA. (+)-7-Isojasmonic acid CoA + Acetyl-CoA <=> CoA + 3-Oxo-OPC4-CoA (R07899, EC 2.3.1.16). Catalysed by acetyl-CoA acyltransferase: fadA, fadI.
  Acetyl-CoA <=> Acetoacetyl-CoA. 2 Acetyl-CoA <=> CoA + Acetoacetyl-CoA (R00238, EC 2.3.1.16). Catalysed by acetyl-CoA acyltransferase: fadA, fadI.
  Glycine <=> L-Serine. 5,10-Methylenetetrahydrofolate + Glycine + H2O <=> Tetrahydrofolate + L-Serine (R00945, EC 2.1.2.1). Catalysed by glycine hydroxymethyltransferase: glyA (ACEVBK_07715), glyA (ACEVBK_12150), glyA (ACEVBK_15025).
  Glycine <=> Ammonia. Glycine + Tetrahydrofolate + NAD+ <=> 5,10-Methylenetetrahydrofolate + Ammonia + CO2 + NADH + H+ (R01221, EC 1.4.1.27). Catalysed by glycine cleavage system P protein (glycine dehydrogenase): gcvP (ACEVBK_12905); dihydrolipoyl dehydrogenase: ACEVBK_03845; glycine cleavage system T protein (aminomethyltransferase): gcvT (ACEVBK_12915); glycine cleavage system H protein: gcvH (ACEVBK_12910).
  Anthraniloyl-CoA <=> 2-Methylquinolin-4-ol. Anthraniloyl-CoA + 2 Malonyl-CoA <=> 2-Methylquinolin-4-ol + 3 CO2 + 3 CoA (R12049, EC 2.3.1.-). Catalysed by acyl carrier protein: acpP (ACEVBK_09915).
  Indoleglycerol phosphate <=> Indole. Indoleglycerol phosphate <=> Indole + D-Glyceraldehyde 3-phosphate (R02340, EC 4.2.1.20). Catalysed by tryptophan synthase alpha chain: trpA (ACEVBK_13430).
  L-Methionine <=> S-Adenosyl-L-methionine. Orthophosphate + Diphosphate + S-Adenosyl-L-methionine <=> ATP + L-Methionine + H2O (R00177, EC 2.5.1.6). Catalysed by S-adenosylmethionine synthetase: metK (ACEVBK_06575).
  Anthraniloyl-CoA <=> S-Anthraniloyl-L-cysteinyl-protein. Anthraniloyl-CoA + L-Cysteinyl-protein <=> S-Anthraniloyl-L-cysteinyl-protein + CoA (R11586, EC 2.3.1.262). Catalysed by anthraniloyl-CoA anthraniloyltransferase: ACEVBK_15245.
